A KEGG organism pathway
Organism: Ralstonia mannitolilytica (Prokaryotes > Bacteria > Betaproteobacteria > Ralstonia)
Derived from the reference map by orthology, which does not show that the pathway is active here.
Only part of this genome's gene assignments is listed here.

[Reaction sequence 1]
Step 1: D-Fructose 6-phosphate => D-Glucosamine 6-phosphate. L-Glutamine + D-Fructose 6-phosphate <=> L-Glutamate + D-Glucosamine 6-phosphate (R00768, EC 2.6.1.16). Catalysed by glutamine---fructose-6-phosphate transaminase (isomerizing): TK49_03920.
Step 2: D-Glucosamine 6-phosphate => alpha-D-Glucosamine 1-phosphate. alpha-D-Glucosamine 1-phosphate <=> D-Glucosamine 6-phosphate (R02060, EC 5.4.2.10). Catalysed by phosphoglucosamine mutase: glmM (TK49_13130).
Step 3: alpha-D-Glucosamine 1-phosphate => N-Acetyl-alpha-D-glucosamine 1-phosphate. Acetyl-CoA + alpha-D-Glucosamine 1-phosphate <=> CoA + N-Acetyl-alpha-D-glucosamine 1-phosphate (R05332, EC 2.3.1.157). Catalysed by bifunctional UDP-N-acetylglucosamine pyrophosphorylase / glucosamine-1-phosphate N-acetyltransferase: glmU (TK49_03915).
Step 4: N-Acetyl-alpha-D-glucosamine 1-phosphate => UDP-N-acetyl-alpha-D-glucosamine. UTP + N-Acetyl-alpha-D-glucosamine 1-phosphate <=> Diphosphate + UDP-N-acetyl-alpha-D-glucosamine (R00416, EC 2.7.7.23). Catalysed by bifunctional UDP-N-acetylglucosamine pyrophosphorylase / glucosamine-1-phosphate N-acetyltransferase: glmU.
Step 5: UDP-N-acetyl-alpha-D-glucosamine => UDP-N-acetyl-3-(1-carboxyvinyl)-D-glucosamine. Phosphoenolpyruvate + UDP-N-acetyl-alpha-D-glucosamine <=> UDP-N-acetyl-3-(1-carboxyvinyl)-D-glucosamine + Orthophosphate (R00660, EC 2.5.1.7). Catalysed by UDP-N-acetylglucosamine 1-carboxyvinyltransferase: TK49_00405.
Step 6: UDP-N-acetyl-3-(1-carboxyvinyl)-D-glucosamine => UDP-N-acetylmuramate. UDP-N-acetylmuramate + NAD+ <=> UDP-N-acetyl-3-(1-carboxyvinyl)-D-glucosamine + NADH + H+ (R03191, EC 1.3.1.98). Catalysed by UDP-N-acetylmuramate dehydrogenase: TK49_15995. Alternatively: UDP-N-acetylmuramate + NADP+ <=> UDP-N-acetyl-3-(1-carboxyvinyl)-D-glucosamine + NADPH + H+ (R03192, EC 1.3.1.98). Catalysed by UDP-N-acetylmuramate dehydrogenase: TK49_15995.

[Reaction sequence 2]
Step 1: D-Ribulose 5-phosphate => D-Arabinose 5-phosphate. D-Arabinose 5-phosphate <=> D-Ribulose 5-phosphate (R01530, EC 5.3.1.13). Catalysed by arabinose-5-phosphate isomerase: TK49_05125.
Step 2: D-Arabinose 5-phosphate => 3-Deoxy-D-manno-octulosonate 8-phosphate. 3-Deoxy-D-manno-octulosonate 8-phosphate + Orthophosphate <=> Phosphoenolpyruvate + D-Arabinose 5-phosphate + H2O (R03254, EC 2.5.1.55). Catalysed by 2-dehydro-3-deoxyphosphooctonate aldolase (KDO 8-P synthase): TK49_09755.
Step 3: 3-Deoxy-D-manno-octulosonate 8-phosphate => 3-Deoxy-D-manno-octulosonate. 3-Deoxy-D-manno-octulosonate 8-phosphate + H2O <=> 3-Deoxy-D-manno-octulosonate + Orthophosphate (R03350, EC 3.1.3.45). Catalysed by 3-deoxy-D-manno-octulosonate 8-phosphate phosphatase (KDO 8-P phosphatase): TK49_05120.
Step 4: 3-Deoxy-D-manno-octulosonate => CMP-3-deoxy-D-manno-octulosonate. CTP + 3-Deoxy-D-manno-octulosonate <=> Diphosphate + CMP-3-deoxy-D-manno-octulosonate (R03351, EC 2.7.7.38). Catalysed by 3-deoxy-manno-octulosonate cytidylyltransferase (CMP-KDO synthetase): TK49_15900.

[Reaction sequence 3]
Step 1: D-Glucose 1-phosphate => dTDP-glucose. dTTP + D-Glucose 1-phosphate <=> Diphosphate + dTDP-glucose (R02328, EC 2.7.7.24). Catalysed by glucose-1-phosphate thymidylyltransferase: TK49_07475.
Step 2: dTDP-glucose => dTDP-4-oxo-6-deoxy-D-glucose. dTDP-glucose <=> dTDP-4-oxo-6-deoxy-D-glucose + H2O (R06513, EC 4.2.1.46). Catalysed by dTDP-glucose 4,6-dehydratase: TK49_07465.
Step 3: dTDP-4-oxo-6-deoxy-D-glucose <=> dTDP-4-dehydro-beta-L-rhamnose (R06514, EC 5.1.3.13). Catalysed by dTDP-4-dehydrorhamnose 3,5-epimerase: TK49_07480.
Step 4: dTDP-4-dehydro-beta-L-rhamnose => dTDP-L-rhamnose. dTDP-L-rhamnose + NADP+ <=> dTDP-4-dehydro-beta-L-rhamnose + NADPH + H+ (R02777, EC 1.1.1.133). Catalysed by dTDP-4-dehydrorhamnose reductase: TK49_07470.

[Reaction sequence 4]
Step 1: 1,6-Anhydro-N-acetyl-beta-muramate => N-Acetylmuramic acid 6-phosphate. ATP + 1,6-Anhydro-N-acetyl-beta-muramate + H2O <=> ADP + N-Acetylmuramic acid 6-phosphate (R12755, EC 2.7.1.170). Catalysed by anhydro-N-acetylmuramic acid kinase: TK49_05555.
Step 2: N-Acetylmuramic acid 6-phosphate => N-Acetylmuramate. N-Acetylmuramic acid 6-phosphate + H2O <=> N-Acetylmuramate + Orthophosphate (R11785, EC 3.1.3.105). Catalysed by N-acetyl-D-muramate 6-phosphate phosphatase: TK49_08755.
Step 3: N-Acetylmuramate => N-Acetylmuramic acid alpha-1-phosphate. N-Acetylmuramate + ATP <=> N-Acetylmuramic acid alpha-1-phosphate + ADP (R11024, EC 2.7.1.221). Catalysed by N-acetylmuramate 1-kinase: TK49_05650.
Step 4: N-Acetylmuramic acid alpha-1-phosphate => UDP-N-acetylmuramate. N-Acetylmuramic acid alpha-1-phosphate + UTP <=> UDP-N-acetylmuramate + Diphosphate (R11025, EC 2.7.7.99). Catalysed by N-acetyl-alpha-D-muramate 1-phosphate uridylyltransferase: TK49_05635.

[Reaction sequence 5]
Step 1: alpha-D-Glucose => alpha-D-Glucose 6-phosphate. ATP + alpha-D-Glucose <=> ADP + alpha-D-Glucose 6-phosphate (R01786, EC 2.7.1.2). Catalysed by glucokinase: TK49_18590.
Step 2: alpha-D-Glucose 6-phosphate => D-Glucose 1-phosphate. D-Glucose 1-phosphate <=> alpha-D-Glucose 6-phosphate (R00959, EC 5.4.2.2). Catalysed by phosphomannomutase / phosphoglucomutase: TK49_07530.
Step 3: D-Glucose 1-phosphate => UDP-glucose. UTP + D-Glucose 1-phosphate <=> Diphosphate + UDP-glucose (R00289, EC 2.7.7.9). Catalysed by UTP--glucose-1-phosphate uridylyltransferase: TK49_14640.

[Reaction sequence 6 (genes listed for only part of it)]
Step 1: Sedoheptulose 7-phosphate => D-glycero-beta-D-manno-Heptose 7-phosphate. Reaction R05645.
Step 2: D-glycero-beta-D-manno-Heptose 7-phosphate => D-glycero-beta-D-manno-Heptose 1,7-bisphosphate. Reaction R05646.
Step 3: D-glycero-beta-D-manno-Heptose 1,7-bisphosphate => D-glycero-beta-D-manno-Heptose 1-phosphate. D-glycero-beta-D-manno-Heptose 1,7-bisphosphate + H2O <=> D-glycero-beta-D-manno-Heptose 1-phosphate + Orthophosphate (R05647, EC 3.1.3.82). Catalysed by D-glycero-D-manno-heptose 1,7-bisphosphate phosphatase: TK49_05695, TK49_18680.
Step 4: D-glycero-beta-D-manno-Heptose 1-phosphate => ADP-D-glycero-beta-D-manno-heptose. ATP + D-glycero-beta-D-manno-Heptose 1-phosphate <=> Diphosphate + ADP-D-glycero-beta-D-manno-heptose (R05644, EC 2.7.7.70). Catalysed by D-glycero-beta-D-manno-heptose 1-phosphate adenylyltransferase: TK49_04590.
Step 5: ADP-D-glycero-beta-D-manno-heptose <=> ADP-L-glycero-beta-D-manno-heptose (R05176, EC 5.1.3.20). Catalysed by ADP-L-glycero-D-manno-heptose 6-epimerase: TK49_08840.

[Reaction sequence 7 (genes listed for only part of it)]
Step 1: UDP-glucose => UDP-glucuronate. UDP-glucose + H2O + 2 NAD+ <=> UDP-glucuronate + 2 NADH + 2 H+ (R00286, EC 1.1.1.22). Catalysed by UDPglucose 6-dehydrogenase: TK49_08830.
Step 2: UDP-glucuronate => UDP-D-xylose. UDP-glucuronate <=> UDP-D-xylose + CO2 (R01384, EC 4.1.1.35). Catalysed by UDP-glucuronate decarboxylase: TK49_18710.
Step 3: UDP-D-xylose <=> UDP-L-arabinose. Reaction R01473.

[Further reactions]
CDP-4-dehydro-6-deoxy-D-glucose => CDP-4-dehydro-3,6-dideoxy-D-glucose. CDP-4-dehydro-3,6-dideoxy-D-glucose + NAD+ + H2O <=> CDP-4-dehydro-6-deoxy-D-glucose + NADH + H+ (R03391, EC 1.17.1.1). Catalysed by CDP-4-dehydro-6-deoxyglucose reductase, E3: TK49_15470.
CDP-4-dehydro-6-deoxy-D-glucose => CDP-4-dehydro-3,6-dideoxy-D-glucose. CDP-4-dehydro-3,6-dideoxy-D-glucose + NADP+ + H2O <=> CDP-4-dehydro-6-deoxy-D-glucose + NADPH + H+ (R03392, EC 1.17.1.1). Catalysed by CDP-4-dehydro-6-deoxyglucose reductase, E3: TK49_15470.
D-Mannose 6-phosphate <=> D-Mannose 1-phosphate (R01818, EC 5.4.2.8). Catalysed by phosphomannomutase / phosphoglucomutase: TK49_07530.
D-glycero-alpha-D-manno-Heptose 1,7-bisphosphate => D-glycero-alpha-D-manno-Heptose 1-phosphate. D-glycero-alpha-D-manno-Heptose 1,7-bisphosphate + H2O <=> D-glycero-alpha-D-manno-Heptose 1-phosphate + Orthophosphate (R09771, EC 3.1.3.83). Catalysed by D-glycero-D-manno-heptose 1,7-bisphosphate phosphatase: TK49_05695, TK49_18680.
UDP-N-acetyl-alpha-D-glucosamine <=> UDP-N-acetyl-D-mannosamine (R00420, EC 5.1.3.14). Catalysed by UDP-N-acetylglucosamine 2-epimerase (non-hydrolysing): TK49_17660.
UDP-glucose <=> UDP-alpha-D-galactose (R00291, EC 5.1.3.2). Catalysed by UDP-glucose 4-epimerase: TK49_21820.
alpha-D-Glucose 6-phosphate <=> D-Fructose 6-phosphate (R13199, EC 5.3.1.9). Catalysed by glucose-6-phosphate isomerase: TK49_11945.
N-Acetyl-D-glucosamine => N-Acetyl-alpha-D-glucosamine 1-phosphate. N-Acetyl-D-glucosamine + ATP <=> N-Acetyl-alpha-D-glucosamine 1-phosphate + ADP (R08968, EC 2.7.1.162, 2.7.1.-). Catalysed by N-acetylmuramate 1-kinase: TK49_05650.
D-Fructose => D-Fructose 6-phosphate. ATP + D-Fructose <=> ADP + D-Fructose 6-phosphate (R00760, EC 2.7.1.4). Catalysed by fructokinase: TK49_21075.

Name of this pathway: Biosynthesis of nucleotide sugars - Ralstonia mannitolilytica
KEGG pathway rmn01250
Class: Pathway map

[Modules complete in this genome]
CMP-KDO biosynthesis, ribulose-5P => CMP-KDO (M00063)
UDP-Glc biosynthesis, Glc => UDP-Glc (M00549)
dTDP-L-Rha biosynthesis, Glc-1P => dTDP-L-Rha (M00793)
UDP-GlcNAc biosynthesis, prokaryotes, Fru-6P => UDP-GlcNAc (M00909)
UDP-MurNAc biosynthesis, Fru-6P => UDP-MurNAc (M00995)
UDP-MurNAc biosynthesis, anhMurNAc => UDP-MurNAc (M00996)
